One subsystem of EMBL GEMs Butyricimonas synergistica DSM 23225, a genome-scale metabolic model of Butyricimonas synergistica DSM 23225: 57 reactions and 37 genes.
The model file names no subsystems; reactions are grouped by the subsystem or pathway that their identifiers have in BiGG, VMH, KEGG or MetaCyc, so a group may be only a fragment of its pathway.

- 4-Hydroxy-L-threonine [extracellular space] <=> 4-Hydroxy-L-threonine [periplasm]. 4-hydroxy-L-threonine transport, no gene assigned.
- 5-Methylthio-D-ribose [extracellular space] + H+ [extracellular space] <=> 5-Methylthio-D-ribose [cytosol] + H+ [cytosol]. 5 Methylthio D ribose transport inout via proton symport, no gene assigned.
- L Arabinitol [extracellular space] <=> L Arabinitol [cytosol]. L arabinitol transport via passive diffusion, no gene assigned.
- L-Asparagine [extracellular space] + H+ [extracellular space] <=> L-Asparagine [cytosol] + H+ [cytosol]. L asparagine reversible transport via proton symport, encoded by WP_018336642.1.
- L-Aspartate [extracellular space] + H+ [extracellular space] <=> L-Aspartate [cytosol] + H+ [cytosol]. L aspartate reversible transport via proton symport, encoded by WP_018336642.1.
- ATP [cytosol] + Calcium [cytosol] + H2O [cytosol] => ADP [cytosol] + H+ [cytosol] + Phosphate [cytosol] + Calcium [extracellular space]. Calcium efflux  via ABC system (EC 3.6.3, 3.6.3.8), encoded by WP_018335993.1.
- ATP [cytosol] + Cadmium [cytosol] + H2O [cytosol] => ADP [cytosol] + H+ [cytosol] + Phosphate [cytosol] + Cadmium [extracellular space]. Cadmium transport out via ABC system (EC 3.6.3.46), encoded by WP_018336830.1.
- Cadmium [cytosol] + H+ [extracellular space] + Potassium [extracellular space] => H+ [cytosol] + Potassium [cytosol] + Cadmium [extracellular space]. Cadminum transport out via antiport, encoded by WP_018339584.1.
- ATP [cytosol] + H2O [cytosol] + Choline [extracellular space] => ADP [cytosol] + Choline [cytosol] + H+ [cytosol] + Phosphate [cytosol]. Choline transport via ABC system, encoded by WP_018336513.1 and WP_018336515.1.
- Co2+ [cytosol] <=> Co2+ [extracellular space]. Cobalt (Co+2) transport via diffusion (extracellular to cytoplasm), encoded by WP_018339640.1.
- ATP [cytosol] + Cu2+ [cytosol] + H2O [cytosol] => ADP [cytosol] + H+ [cytosol] + Phosphate [cytosol] + Cu2+ [extracellular space]. Copper export via ATPase (EC 3.6.3.4), encoded by WP_018338197.1.
- Cys-Gly [extracellular space] + H+ [extracellular space] => Cys-Gly [cytosol] + H+ [cytosol]. Cys Gly transport in via symport, no gene assigned.
- ATP [cytosol] + H2O [cytosol] + L-Cystathionine [extracellular space] => ADP [cytosol] + L-Cystathionine [cytosol] + H+ [cytosol] + Phosphate [cytosol]. L cystine transport via ABC system, no gene assigned.
- D-Alanine [extracellular space] + H+ [extracellular space] <=> D-Alanine [cytosol] + H+ [cytosol]. D-alanine transport via proton symport, encoded by WP_018336529.1.
- Dodecanoate (n-C12:0) [periplasm] + H+ [periplasm] => Dodecanoate (n-C12:0) [cytosol] + H+ [cytosol]. Dodecanoate transport via proton symport, no gene assigned.
- Dihydroxyacetone [extracellular space] <=> Dihydroxyacetone [cytosol]. Dihydroxyacetone transport via facilitated diffusion, no gene assigned.
- H+ [extracellular space] + D-Serine [extracellular space] <=> H+ [cytosol] + D-Serine [cytosol]. D-serine transport via proton symport, no gene assigned.
- ATP [cytosol] + H2O [cytosol] + Fe2+ [extracellular space] => ADP [cytosol] + Fe2+ [cytosol] + H+ [cytosol] + Phosphate [cytosol]. Iron (II) transport via ABC system, encoded by WP_018337201.1.
- D-Fructose [periplasm] + H+ [periplasm] => D-Fructose [cytosol] + H+ [cytosol]. D-fructose transport in via proton symport (periplasm), encoded by WP_018339436.1.
- D-Galactose [extracellular space] + H+ [extracellular space] => D-Galactose [cytosol] + H+ [cytosol]. D galactose transport in via proton symport, encoded by WP_018336028.1.
- Phosphoenolpyruvate [cytosol] + Galactitol [extracellular space] => Galactitol 1-phosphate [cytosol] + Pyruvate [cytosol]. Galactitol transport via PEP:Pyr PTS, no gene assigned.
- Glycerol 3-phosphate [extracellular space] + H+ [extracellular space] => Glycerol 3-phosphate [cytosol] + H+ [cytosol]. Glycerol 3 phosphate transport in via proton symport, encoded by WP_018339698.1.
- ATP [cytosol] + H2O [cytosol] + Glycine betaine [extracellular space] => ADP [cytosol] + Glycine betaine [cytosol] + H+ [cytosol] + Phosphate [cytosol]. Glycine betaine transport via ABC system, encoded by WP_018336513.1 and WP_018336515.1.
- Glycine betaine [extracellular space] + H+ [extracellular space] <=> Glycine betaine [cytosol] + H+ [cytosol]. Glycine betaine transport via proton symport, reversible, no gene assigned.
- Phosphate [cytosol] + Glycerol 3-phosphate [extracellular space] => Glycerol 3-phosphate [cytosol] + Phosphate [extracellular space]. Glycerol-3-phosphate : phosphate antiporter, encoded by WP_018337473.1 or WP_018339698.1.
- Glycerol [extracellular space] => Glycerol [cytosol]. Glycerol transport via uniport (facilitated diffusion), encoded by WP_018337916.1.
- H+ [extracellular space] + Hexadecanoate (n-C16:0) [extracellular space] => H+ [cytosol] + Hexadecanoate (n-C16:0) [cytosol]. Hexadecanoate transport via proton symport, encoded by WP_026207401.1.
- H+ [periplasm] + Hexadecanoate (n-C16:0) [periplasm] => H+ [cytosol] + Hexadecanoate (n-C16:0) [cytosol]. Hexadecanoate transport via proton symport, encoded by WP_026207401.1 or WP_026207806.1.
- H+ [extracellular space] + 4-Hydroxyphenylacetate [extracellular space] <=> H+ [cytosol] + 4-Hydroxyphenylacetate [cytosol]. Ydroxyphenylacetate transport in via proton symporter, no gene assigned.
- L-Lysine [cytosol] + H+ [extracellular space] => H+ [cytosol] + L-Lysine [extracellular space]. L lysine transport out via proton antiport reversible, encoded by WP_018336181.1.
- H+ [extracellular space] + L-Malate [extracellular space] <=> H+ [cytosol] + L-Malate [cytosol]. L malate reversible transport via proton symport, encoded by WP_018336642.1.
- ATP [cytosol] + H2O [cytosol] + Mannotetraose [extracellular space] => ADP [cytosol] + H+ [cytosol] + Phosphate [cytosol] + Mannotetraose [cytosol]. Mannotetraose transport via ABC transporter, no gene assigned.
- ATP [cytosol] + H2O [cytosol] + Magnesium [extracellular space] => ADP [cytosol] + H+ [cytosol] + Magnesium [cytosol] + Phosphate [cytosol]. Magnesium transport via ABC system (EC 3.6.3.2), encoded by WP_018338737.1.
- Magnesium [extracellular space] => Magnesium [cytosol]. Magnesium transport in/out via permease (no H+), encoded by WP_018338597.1 or WP_018339640.1.
- ATP [cytosol] + H2O [cytosol] + Mn2+ [extracellular space] => ADP [cytosol] + H+ [cytosol] + Mn2+ [cytosol] + Phosphate [cytosol]. Manganese transport via ABC system (EC 3.6.3.35), encoded by WP_018338482.1 and WP_018338483.1 and WP_018338484.1.
- H+ [extracellular space] + Mn2+ [extracellular space] => H+ [cytosol] + Mn2+ [cytosol]. Manganese transport in via proton symport, encoded by WP_018339066.1.
- ATP [cytosol] + H2O [cytosol] + Nickel [extracellular space] => ADP [cytosol] + H+ [cytosol] + Nickel [cytosol] + Phosphate [cytosol]. Nickel transport via ABC system (EC 3.6.3.24), no gene assigned.
- H+ [periplasm] + Undecaprenyl diphosphate galactose-rhamnose-mannose-abequose-acetyl [cytosol] => H+ [cytosol] + Undecaprenyl diphosphate galactose-rhamnose-mannose-abequose-acetyl [periplasm]. O-antigen unit (O5) translocase, no gene assigned.
- Undecaprenyl diphosphate galactose-rhamnose-mannose-abequose-acetyl [periplasm] => Undecaprenyl diphosphate galactose-rhamnose-mannose-abequose-acetyl [extracellular space]. O-antigen unit (O5) translocase, no gene assigned.
- H+ [extracellular space] + Octadecanoate (n-C18:0) [extracellular space] => H+ [cytosol] + Octadecanoate (n-C18:0) [cytosol]. Octadecanoate transport via proton symport, encoded by WP_026207401.1.
- H+ [periplasm] + Octadecenoate (n-C18:1) [periplasm] => H+ [cytosol] + Octadecenoate (n-C18:1) [cytosol]. Octadecenoate transport via proton symport, no gene assigned.
- Phthiocerol dimycocerosate A (Mtb) [cytosol] => Phthiocerol dimycocerosate A (Mtb) [extracellular space]. Pdima translocase, no gene assigned.
- 3 Sodium [extracellular space] + Phosphate [extracellular space] => 3 Sodium [cytosol] + Phosphate [cytosol]. Phosphate transport in/out via three Na+ symporter, encoded by WP_018337718.1.
- ATP [cytosol] + H2O [cytosol] + L-Proline [extracellular space] => ADP [cytosol] + H+ [cytosol] + Phosphate [cytosol] + L-Proline [cytosol]. L-proline transport via ABC system, encoded by (WP_018336513.1 and WP_018336515.1) or (WP_018336514.1 and WP_018339587.1).
- H+ [extracellular space] + Raffinose [extracellular space] => H+ [cytosol] + Raffinose [cytosol]. Raffinose transport in via proton symport, no gene assigned.
- 3 H+ [cytosol] + NAD+ [cytosol] + Ferredoxin (reduced form 4:2) [cytosol] => NADH [cytosol] + 2 H+ [extracellular space] + Ferredoxin (oxidized form 4:2) [cytosol]. Ferredoxin:NAD oxidoreductase ( 2 protons traslocation), encoded by WP_018338641.1 and WP_018338642.1 and WP_018338643.1 and WP_018338644.1 and WP_018338645.1 and WP_018338646.1.
- H+ [extracellular space] + Sulfate [extracellular space] => H+ [cytosol] + Sulfate [cytosol]. Sulfate transport in via proton symport, encoded by WP_018339526.1.
- H+ [cytosol] + Succinate [cytosol] => H+ [extracellular space] + Succinate [extracellular space]. Succinate efflux via proton symport, encoded by WP_018336689.1.
- Phosphoenolpyruvate [cytosol] + Sucrose [extracellular space] => Pyruvate [cytosol] + Sucrose 6-phosphate [cytosol]. Sucrose transport via PEP:Pyr PTS, no gene assigned.
- H+ [extracellular space] + Thymine [extracellular space] <=> H+ [cytosol] + Thymine [cytosol]. Thymine transport inout via proton symport, no gene assigned.
- H+ [extracellular space] + L-Tryptophan [extracellular space] <=> H+ [cytosol] + L-Tryptophan [cytosol]. L tryptophan reversible transport via proton symport, no gene assigned.
- H+ [extracellular space] + Tetradecanoate (n-C14:0) [extracellular space] => H+ [cytosol] + Tetradecanoate (n-C14:0) [cytosol]. Tetradecanoate transport via proton symport, encoded by WP_026207401.1.
- H+ [periplasm] + Tetradecanoate (n-C14:0) [periplasm] => H+ [cytosol] + Tetradecanoate (n-C14:0) [cytosol]. Tetradecanoate transport via proton symport, no gene assigned.
- H+ [extracellular space] + Uracil [extracellular space] => H+ [cytosol] + Uracil [cytosol]. Uracil transport in via proton symport, encoded by WP_026207575.1.
- H+ [extracellular space] + Xanthine [extracellular space] => H+ [cytosol] + Xanthine [cytosol]. Xanthine transport in via proton symport, encoded by WP_018337236.1.
- Zinc [cytosol] + H+ [extracellular space] + Potassium [extracellular space] => H+ [cytosol] + Potassium [cytosol] + Zinc [extracellular space]. Zinc transport out via antiport, encoded by WP_018339584.1.
- ATP [cytosol] + H2O [cytosol] + Zinc [extracellular space] => ADP [cytosol] + H+ [cytosol] + Phosphate [cytosol] + Zinc [cytosol]. Zinc transport via ABC system (EC 3.6.3.5), encoded by WP_018338482.1 and WP_018338483.1 and WP_018338484.1.

Subsystem: Transport